139.96 (emmamglass/PATHGENN): Arginine and proline metabolism
Organism: Borreliella burgdorferi
4 reactions and 4 genes.
The model file names no subsystems; reactions are grouped by the subsystem or pathway that their identifiers have in BiGG, VMH, KEGG or MetaCyc, so a group may be only a fragment of its pathway.
The model names genes by KEGG entries, such as lagg:B0E33_10030. These are probably homologs, not this organism's own genes.

1. 4-Guanidinobutanamide amidohydrolase (rxn38142_c), EC 3.5.1.4
   4-Guanidinobutanamide + H2O → 4-Guanidinobutanoate + NH3  (cytosol)
   Genes: lagg:B0E33_10030

2. ARGININE-DEIMINASE-RXN (rxn33448_c), EC 3.5.3.6
   L-Arginine + H2O → Citrulline + NH3  (cytosol)
   Genes: bbn:BbuN40_0841

3. Carbamoyl-phosphate:L-ornithine carbamoyltransferase (rxn28051_c), EC 2.1.3.3
   Ornithine + Carbamoylphosphate → Phosphate + H+ + Citrulline  (cytosol)
   Genes: bbu:BB_0842

4. Urea-1-carboxylate amidohydrolase (rxn00002_c), EC 3.5.1.54
   Allophanate + H2O + 3 H+ → 2 CO2 + 2 NH3  (cytosol)
   Genes: ndp:E2C04_14660

Genes: lagg:B0E33_10030, bbn:BbuN40_0841, bbu:BB_0842, ndp:E2C04_14660